One subsystem of SF_295_Zielinski_2017_core (PhysiCelldFBA/dfba_sbml_models), a genome-scale metabolic model of Homo sapiens: 12 reactions and 13 genes.
The model file names no subsystems; reactions are grouped by the subsystem or pathway that their identifiers have in BiGG, VMH, KEGG or MetaCyc, so a group may be only a fragment of its pathway.

- FAD + Glutaryl-CoA + H+ -> Crotonoyl-CoA + CO2 + FADH2 in the mitochondrion. glutaryl-CoA dehydrogenase (mitochondria) (EC 1.3.8.6, 1.3.99.7), encoded by GCDH or GCDH.
- (S)-3-Hydroxybutanoyl-CoA <-> Crotonoyl-CoA + H2O in the mitochondrion. 3-hydroxyacyl-CoA dehydratase (3-hydroxybutanoyl-CoA) (mitochondria) (EC 4.2.1.150, 4.2.1.17, 4.2.1.55), encoded by AUH or ECHS1 or (HADHA and HADHB).
- Acetoacetyl-CoA + H+ + NADH <-> (S)-3-Hydroxybutanoyl-CoA + NAD+ in the mitochondrion. 3-hydroxyacyl-CoA dehydrogenase (acetoacetyl-CoA) (mitochondria) (EC 1.1.1.35), encoded by HSD17B10 or (HADHA and HADHB) or HADH.
- O2 + L-Tryptophan -> L-Formylkynurenine in the cytosol. L-Tryptophan:oxygen 2,3-oxidoreductase (decyclizing) (EC 1.13.11.11, 1.13.11.52), encoded by TDO2.
- L-Formylkynurenine + H2O -> L-Kynurenine + Formate + H+ in the cytosol. N-Formyl-L-kynurenine amidohydrolase (EC 3.5.1.9), no gene assigned.
- L-Kynurenine + H+ + NADH + O2 -> H2O + 3-Hydroxy-L-kynurenine + NAD+ in the cytosol. kynurenine 3-monooxygenase (EC 1.14.13.9), encoded by KMO.
- H2O + 3-Hydroxy-L-kynurenine -> 3-Hydroxyanthranilate + L-Alanine in the cytosol. 3-Hydroxy-L-kynurenine hydrolase (EC 3.7.1.3), encoded by KYNU.
- 3-Hydroxyanthranilate + O2 -> 2-Amino-3-carboxymuconate semialdehyde + H+ in the cytosol. 3-hydroxyanthranilate 3,4-dioxygenase (EC 1.13.11.6), encoded by HAAO.
- 2-Amino-3-carboxymuconate semialdehyde + H+ -> 2-Aminomuconate 6-semialdehyde + CO2 in the cytosol. picolinic acid decarboxylase (EC 4.1.1.45), encoded by ACMSD.
- 2-Aminomuconate 6-semialdehyde + H2O + NAD+ -> 2-Aminomuconate + 2 H+ + NADH in the cytosol. aminomuconate-semialdehyde dehydrogenase (EC 1.2.1.32), no gene assigned.
- 2-Aminomuconate + H+ + H2O + NADH -> 2-Oxoadipate + NAD+ + Ammonium in the cytosol. 2-aminomuconate reductase (EC 1.5.1.-), no gene assigned.
- 2-Oxoadipate [cytosol] + 2-Oxoglutarate [mitochondrion] <-> 2-Oxoglutarate [cytosol] + 2-Oxoadipate [mitochondrion]. 2-oxoadipate shuttle (cytosol/mitochondria), encoded by SLC25A21.

Subsystem: Tryptophan metabolism